Pyruvate metabolism in Lactobacillus selangorensis
Subsystem of Lactobacillus selangorensis strain ATCC BAA-66 (Tjmoutinho/Lactobacillus), a genome-scale metabolic model of Lactobacillus selangorensis. It holds 8 reactions and 11 genes.
The model file names no subsystems; reactions are grouped by the subsystem or pathway that their identifiers have in BiGG, VMH, KEGG or MetaCyc, so a group may be only a fragment of its pathway.

1. (R)-Lactate:ferricytochrome-c 2-oxidoreductase, EC 1.1.2.4
   2 Cytochrome c3+ + D-Lactate <=> Pyruvate + 2 H+ + 2 Cytochrome c2+  (cytosol)
   Genes: 81857_._3_._peg_._1123

2. Pyruvate:oxygen 2-oxidoreductase (phosphorylating), EC 1.2.3.3
   O2 + Phosphate + Pyruvate + H+ => CO2 + H2O2 + Acetylphosphate  (cytosol)
   Genes: 81857_._3_._peg_._1117 or 81857_._3_._peg_._1118

3. (R)-Lactate:NAD+ oxidoreductase, EC 1.1.1.28
   NAD + D-Lactate <=> NADH + Pyruvate + H+  (cytosol)
   Genes: 81857_._3_._peg_._1123 or 81857_._3_._peg_._1123

4. (S)-Lactate:ferricytochrome-c 2-oxidoreductase, EC 1.1.2.3
   2 Cytochrome c3+ + L-Lactate <=> Pyruvate + 2 H+ + 2 Cytochrome c2+  (cytosol)
   Genes: 81857_._3_._peg_._1732

5. Acetyl-CoA:formate C-acetyltransferase, EC 2.3.1.54
   Acetyl-CoA + Formate <=> CoA + Pyruvate  (cytosol)
   Genes: (81857_._3_._peg_._1817 or 81857_._3_._peg_._1821) or (81857_._3_._peg_._1816 or 81857_._3_._peg_._1823)

6. oxaloacetate carboxy-lyase (pyruvate-forming), EC 1.1.1.38, 1.1.1.40, 4.1.1.112
   Oxaloacetate + H+ => CO2 + Pyruvate  (cytosol)
   Genes: 81857_._3_._peg_._389

7. (S)-malate:NAD+ oxidoreductase (decarboxylating), EC 1.1.1.38, 1.1.1.39
   NAD + L-Malate => NADH + CO2 + Pyruvate  (cytosol)
   Genes: 81857_._3_._peg_._1233

8. (S)-lactate acetaldehyde-lyase (formate-forming), EC 4.1.2.36
   L-Lactate <=> Formate + Acetaldehyde  (cytosol)
   Genes: 81857_._3_._peg_._1007

Genes: 81857_._3_._peg_._1117, 81857_._3_._peg_._1118, 81857_._3_._peg_._1123, 81857_._3_._peg_._389, 81857_._3_._peg_._1732, 81857_._3_._peg_._1233, 81857_._3_._peg_._1007, 81857_._3_._peg_._1817, 81857_._3_._peg_._1821, 81857_._3_._peg_._1816, 81857_._3_._peg_._1823